Staphylococcus_aureus_subsp._aureus_Mu50_SEED_model (yw595/SEED): Glycerolipid metabolism
Organism: Staphylococcus aureus subsp. aureus Mu50
3 reactions and 6 genes.
The model file names no subsystems; reactions are grouped by the subsystem or pathway that their identifiers have in BiGG, VMH, KEGG or MetaCyc, so a group may be only a fragment of its pathway.

1. ATP:glycerol 3-phosphotransferase, EC 2.7.1.30
   ATP + Glycerol ⇌ ADP + Glycerol-3-phosphate  (cytosol)
   Genes: peg.1301

2. Glycerol:NAD+ oxidoreductase, EC 1.1.1.2
   NAD + Glycerol ⇌ NADH + H+ + D-Glyceraldehyde  (cytosol)
   Genes: (peg.605) or (peg.148) or (peg.2370)

3. D-Glyceraldehyde:NAD+ oxidoreductase, EC 1.2.1.3
   H2O + NAD + D-Glyceraldehyde ⇌ NADH + 2 H+ + Glycerate  (cytosol)
   Genes: (peg.2122) or (peg.1920)